Cardiolipin Biosynthesis CL(11:0/i-21:0/24:0/a-25:0) (SMP0188876)

Organism: Homo sapiens
Category: Metabolite Pathway / Metabolic

Summary
Cardiolipin (CL) is an important component of the inner mitochondrial membrane where it constitutes about 20% of the total lipid composition. It is essential for the optimal function of numerous enzymes that are involved in mitochondrial energy metabolism (Wikipedia). Cardiolipin biosynthesis occurs mainly in the mitochondria, but there also exists an alternative synthesis route for CDP-diacylglycerol that takes place in the endoplasmic reticulum. This second route may supplement this pathway. All membrane-localized enzymes are coloured dark green in the image. First, dihydroxyacetone phosphate (or glycerone phosphate) from glycolysis is used by the cytosolic enzyme glycerol-3-phosphate dehydrogenase [NAD(+)] to synthesize sn-glycerol 3-phosphate. Second, the mitochondrial outer membrane enzyme glycerol-3-phosphate acyltransferase esterifies an acyl-group to the sn-1 position of sn-glycerol 3-phosphate to form 1-acyl-sn-glycerol 3-phosphate (lysophosphatidic acid or LPA). Third, the enzyme 1-acyl-sn-glycerol-3-phosphate acyltransferase converts LPA into phosphatidic acid (PA or 1,2-diacyl-sn-glycerol 3-phosphate) by esterifying an acyl-group to the sn-2 position of the glycerol backbone. PA is then transferred to the inner mitochondrial membrane to continue cardiolipin synthesis. Fourth, magnesium-dependent phosphatidate cytidylyltransferase catalyzes the conversion of PA into CDP-diacylglycerol. Fifth, CDP-diacylglycerol--glycerol-3-phosphate 3-phosphatidyltransferase synthesizes phosphatidylglycerophosphate (PGP). Sixth, phosphatidylglycerophosphatase and protein-tyrosine phosphatase dephosphorylates PGP to form phosphatidylglycerol (PG). Last, cardiolipin synthase catalyzes the synthesis of cardiolipin by transferring a phosphatidyl group from a second CDP-diacylglycerol to PG. It requires a divalent metal cation cofactor.

References
PMID 16678169, PMID 21173190, PMID 22409430, PMID 18238778, PMID 24549054, PMID 7772607, PMID 14702039, PMID 17974005